One subsystem of AGORA2 Bifidobacterium adolescentis DSM 20087, a genome-scale metabolic model of Bifidobacterium adolescentis DSM 20087, version 2.01: 6 reactions and 3 genes.

- Acetyl-CoA + L-glutamate => N-acetyl-L-glutamate(2-) + CoA + H+ in the cytosol. N-acetylglutamate synthase (EC 2.3.1.1), encoded by T509_RS04995.
- 2-acetamido-5-oxopentanoate + NADP+ + phosphate <=> N-acetyl-L-gamma-glutamyl phosphate(3-) + H+ + NADPH in the cytosol. N-acetyl-g-glutamyl-phosphate reductase (EC 1.2.1.38), encoded by T509_RS04990.
- L-Glutamate 5-semialdehyde => 1-Pyrroline-5-carboxylate + H2O + H+ in the cytosol. L-Glutamate 5-Semialdehyde Dehydratase (Spontaneous), no gene assigned.
- Carbamoyl phosphate + Ornithine <=> L-citrulline + H+ + phosphate in the cytosol. ornithine carbamoyltransferase (EC 2.1.3.3), encoded by T509_RS05010.
- H+ + Ornithine => CO2 + Putrescine in the cytosol. Ornithine Decarboxylase (EC 4.1.1.17), no gene assigned.
- S-Adenosylmethioninamine + Putrescine => 5-Methylthioadenosine + H+ + Spermidine in the cytosol. Spermidine Synthase (EC 2.5.1.16), no gene assigned.

Subsystem: Urea cycle